One subsystem of blankName (saracardoso/Metabolic_Models), a genome-scale metabolic model of Homo sapiens: 65 reactions and 53 genes.

1. MAR03809, EC 2.1.3.3
   citrulline + H+ + Pi → carbamoyl-phosphate + ornithine  (mitochondria)
   Genes: OTC
   Evidence: PMID 12788037, 893420
   Rhea 19516, 19513; KEGG R01398; MetaNetX MNXR102137 Closed in the default model.

2. MAR03807, EC 2.6.1.13
   AKG + ornithine ⇌ glutamate + L-glutamate 5-semialdehyde  (mitochondria)
   Genes: OAT
   Evidence: PMID 11465067, 3816496, 6819292
   KEGG R00667; MetaNetX MNXR102220

3. MAR03806, EC 1.5.1.12
   glutamate + 2 H+ + NADH ⇌ H2O + L-glutamate 5-semialdehyde + NAD+  (mitochondria)
   Genes: ALDH4A1
   Evidence: PMID 1286669, 2211729
   Rhea 30238, 30235; KEGG R00245; MetaNetX MNXR103352

4. MAR03895, EC 2.7.2.11
   ATP + glutamate → ADP + glutamyl-5-phosphate  (mitochondria)
   Genes: ALDH18A1
   Evidence: PMID 10736367, 8761662
   KEGG R00239; MetaNetX MNXR100277 Closed in the default model.

5. MAR03897, EC 1.2.1.41
   glutamyl-5-phosphate + H+ + NADPH → L-glutamate 5-semialdehyde + NADP+ + Pi  (mitochondria)
   Genes: ALDH18A1
   Evidence: PMID 10736367, 8761662
   KEGG R03313; MetaNetX MNXR99896 Closed in the default model.

6. MAR08416
   acetyl-CoA + glutamate → CoA + H+ + N-acetyl-L-glutamate  (mitochondria)
   Genes: NAGS
   Rhea 24293, 24292; KEGG R00259; MetaNetX MNXR95259 Closed in the default model.

7. MAR03816, EC 3.5.3.1
   arginine + H2O → ornithine + urea  (cytosol)
   Genes: ARG2 or ARG1
   Evidence: PMID 12055339, 3583682, 743206, 9144563
   KEGG R00551; MetaNetX MNXR95945 Closed in the default model.

8. MAR04212, EC 4.1.1.17
   H+ + ornithine → CO2 + putrescine  (cytosol)
   Genes: ODC1
   Evidence: PMID 10623504, 15670771, 6853503, 8608396
   Rhea 22965, 22964; KEGG R00670; MetaNetX MNXR102209

9. MAR04075, EC 2.5.1.16
   putrescine + S-adenosylmethioninamine → 5-methylthioadenosine + H+ + spermidine  (cytosol)
   Genes: SRM
   Evidence: PMID 2730590, 3109311
   Rhea 12722, 12721; KEGG R01920; MetaNetX MNXR95860

10. MAR05384, EC 2.4.2.28
   5-methylthioadenosine + Pi → adenine + methylthioribose-1p  (cytosol)
   Genes: MTAP
   Evidence: PMID 1903946, 415762, 5378381, 7732755
   Rhea 11853, 11852; KEGG R01402; MetaNetX MNXR101745

11. MAR04077, EC 2.5.1.16, 2.5.1.22
   S-adenosylmethioninamine + spermidine → 5-methylthioadenosine + H+ + spermine  (cytosol)
   Genes: SMS or SRM
   Evidence: PMID 2730590, 3109311
   KEGG R02869; MetaNetX MNXR96042

12. MAR06938, EC 2.3.1.57
   CoA + H+ + N1-acetylspermidine ⇌ acetyl-CoA + spermidine  (cytosol)
   Genes: SAT1 or SAT2
   Evidence: PMID 10978316
   MetaNetX MNXR104491

13. MAR06940
   CoA + H+ + N8-acetylspermidine ⇌ acetyl-CoA + spermidine  (cytosol)
   MetaNetX MNXR104492

14. MAR08603, EC 2.3.1.57
   acetyl-CoA + putrescine → CoA + H+ + N-acetylputrescine  (cytosol)
   Genes: SAT1 or SAT2
   Rhea 25182, 25181; KEGG R01154; MetaNetX MNXR103335

15. MAR08604, EC 1.4.3.4
   H2O + N-acetylputrescine + O2 → H+ + H2O2 + N4-acetylaminobutanal + NH3  (cytosol)
   Genes: AOC1 or MAOB or AOC3 or AOC2 or MAOA
   KEGG R04025; MetaNetX MNXR95900

16. MAR08605, EC 1.2.1.3
   H2O + N4-acetylaminobutanal + NAD+ → 4-acetamidobutanoate + 2 H+ + NADH  (cytosol)
   Genes: ALDH3A2 or ALDH2 or ALDH1B1 or ALDH9A1 or ALDH7A1
   KEGG R05050; MetaNetX MNXR101805

17. MAR06965, EC 2.5.1.46
   dehydrospermidine + H+ + NADH ⇌ NAD+ + spermidine  (cytosol)
   Genes: DHPS
   Evidence: PMID 9188485, 9188485, 9188485, 9188485
   Rhea 19908, 19905; KEGG R07477; MetaNetX MNXR103562

18. MAR08606, EC 1.4.3.22
   H2O + O2 + putrescine → 4-aminobutanal + H+ + H2O2 + NH3  (cytosol)
   Genes: AOC1 or AOC2
   KEGG R01151; MetaNetX MNXR103334

19. MAR08425, EC 3.5.1.14
   H2O + N-acetylornithine ⇌ acetate + ornithine  (cytosol)
   Genes: ABHD14A-ACY1 or ACY1
   KEGG R00669; MetaNetX MNXR95377

20. MAR03832, EC 3.5.3.6
   arginine + H2O → citrulline + H+ + NH3  (cytosol)
   KEGG R00552 Closed in the default model.

21. MAR03956, EC 4.2.1.1
   CO2 + H2O → H+ + HCO3-  (mitochondria)
   Genes: CA5B or CA5A
   Rhea 10750, 10748; KEGG R10092; MetaNetX MNXR100482

22. MAR04073, EC 4.1.1.50
   H+ + SAM → CO2 + S-adenosylmethioninamine  (cytosol)
   Genes: AMD1
   Evidence: PMID 1764068
   Rhea 15982, 15981; KEGG R00178; MetaNetX MNXR95455

23. MAR04190, EC 1.14.13.39
   arginine + H+ + NADPH + O2 → H2O + N-(omega)-hydroxyarginine + NADP+  (cytosol)
   Genes: NOS2 or NOS1 or NOS3
   Evidence: PMID 11125020, 7515853
   KEGG R00558; MetaNetX MNXR102006, MNXR106582 Closed in the default model.

24. MAR03993, EC 1.14.13.39
   2 N-(omega)-hydroxyarginine + NADPH + 2 O2 → 2 citrulline + H+ + 2 H2O + NADP+ + 2 NO  (cytosol)
   Genes: NOS2 or NOS1 or NOS3
   KEGG R00111; MetaNetX MNXR102007, MNXR106395 Closed in the default model.

25. MAR04191, EC 4.1.1.19
   arginine + H+ → agmatine + CO2  (mitochondria)
   Genes: AZIN2
   Evidence: PMID 10800966, 14738999
   KEGG R00566; MetaNetX MNXR95940 Closed in the default model.

26. MAR04424, EC 3.5.3.11
   agmatine + H2O → putrescine + urea  (mitochondria)
   Genes: AGMAT
   Evidence: PMID 11804860, 14648699
   Rhea 13930, 13929; KEGG R01157; MetaNetX MNXR95554 Closed in the default model.

27. MAR04422, EC 4.1.1.17
   H+ + ornithine → CO2 + putrescine  (extracellular)
   Genes: ODC1
   Evidence: PMID 10623504, 15670771, 6853503, 8608396
   Rhea 22965, 22964; KEGG R00670; MetaNetX MNXR102209

28. MAR04423, EC 1.4.3.10, 1.4.3.6
   H2O + O2 + putrescine → 4-aminobutanal + H+ + H2O2 + NH3  (extracellular)
   Genes: AOC1 or AOC3 or AOC2
   Evidence: PMID 12072962, 15795708, 17006978, 6403048
   KEGG R01151; MetaNetX MNXR103334 Closed in the default model.

29. MAR04583, EC 2.1.1.2
   creatine + H+ + SAH ⇌ guanidinoacetate + SAM  (cytosol)
   Genes: GAMT
   Evidence: PMID 11165387, 12969151, 13192118, 15465786, 8547310
   KEGG R01883; MetaNetX MNXR107215, MNXR99917

30. MAR06932, EC 1.4.3.6, 1.4.3.21, 1.4.3.22
   H2O + O2 + spermine → H+ + H2O2 + NH3 + spermine monoaldehyde  (extracellular)
   Genes: AOC1 or AOC3 or AOC2
   Evidence: PMID 7040832, 10047787
   MetaNetX MNXR103467 Closed in the default model.

31. MAR06935, EC 1.4.3.6, 1.4.3.21, 1.4.3.22
   H2O + O2 + spermine monoaldehyde → H+ + H2O2 + NH3 + spermine dialdehyde  (extracellular)
   Genes: AOC1 or AOC3 or AOC2
   Evidence: PMID 10047787, 7040832
   MetaNetX MNXR103472 Closed in the default model.

32. MAR06942, EC 1.4.3.6, 1.4.3.21, 1.4.3.22
   H2O + O2 + spermidine → H+ + H2O2 + NH3 + spermidine monoaldehyde 1  (extracellular)
   Genes: AOC1 or AOC3 or AOC2
   Evidence: PMID 10047787, 7040832
   MetaNetX MNXR103473 Closed in the default model.

33. MAR06948, EC 1.4.3.6, 1.4.3.21, 1.4.3.22
   H2O + O2 + spermidine monoaldehyde 1 → H+ + H2O2 + NH3 + spermidine dialdehyde  (extracellular)
   Genes: AOC1 or AOC3 or AOC2
   Evidence: PMID 7040832, 10047787
   MetaNetX MNXR103885 Closed in the default model.

34. MAR06945, EC 1.4.3.6, 1.4.3.21, 1.4.3.22
   H2O + O2 + spermidine → H+ + H2O2 + NH3 + spermidine monoaldehyde 2  (extracellular)
   Genes: AOC1 or AOC3 or AOC2
   Evidence: PMID 7040832, 10047787
   MetaNetX MNXR103468 Closed in the default model.

35. MAR06951, EC 1.4.3.6, 1.4.3.21, 1.4.3.22
   H2O + O2 + spermidine monoaldehyde 2 → H+ + H2O2 + NH3 + spermidine dialdehyde  (extracellular)
   Genes: AOC1 or AOC3 or AOC2
   Evidence: PMID 10047787, 7040832
   MetaNetX MNXR103469 Closed in the default model.

36. MAR06966, EC 2.5.1.46
   1,3-diaminopropane + 1-pyrroline ⇌ dehydrospermidine  (cytosol)
   Genes: DHPS
   Evidence: PMID 9188485, 9188485, 9188485, 9188485
   MetaNetX MNXR103563

37. MAR08426, EC 3.5.3.1
   arginine + H2O → ornithine + urea  (mitochondria)
   Genes: ARG2 or ARG1
   KEGG R00551; MetaNetX MNXR95945

38. MAR08427, EC 2.7.3.2
   ADP + creatine-phosphate + H+ → ATP + creatine  (mitochondria)
   Genes: CKM or CKMT2 or CKB or CKMT1A or CKMT1B
   MetaNetX MNXR96757 Closed in the default model.

39. MAR08431
   creatine-phosphate → creatinine + Pi  (cytosol)
   MetaNetX MNXR96917

40. MAR08432, EC 1.5.8.3
   FAD + sarcosine + THF → 5,10-methylene-THF + FADH2 + glycine  (mitochondria)
   Genes: SARDH
   MetaNetX MNXR104274 Closed in the default model.

41. 2, 3-Diketo-5-Methylthio-1-Phosphopentane Degradation Reaction
   2,3-diketo-5-methylthiopentyl-1-phosphate + H2O + O2 → 4-methylthio-2-oxobutanoic acid + formate + 2 H+ + Pi  (cytosol)
   Evidence: PMID 2543672
   MetaNetX MNXR97497 Closed in the default model.

42. MAR08607
   4-methylthio-2-oxobutanoic acid + glutamine + 2 H+ → glutamate + methionine  (cytosol)
   MetaNetX MNXR105128

43. L-Arginine, NADPH:Oxygen Oxidoreductase (Nitric-Oxide-Forming), EC 1.14.13.39
   arginine + 2 NADPH + 2 O2 → citrulline + 2 H2O + 2 NADP+ + NO  (cytosol)
   Genes: NOS2 or NOS1 or NOS3
   Evidence: PMID 11125020, 7515853

44. MAR03819, EC 1.5.1.12
   1-pyrroline-5-carboxylate + H+ + H2O → L-glutamate 5-semialdehyde  (cytosol)
   Genes: ALDH4A1
   KEGG R03314; MetaNetX MNXR99897 Closed in the default model.

45. MAR03820, EC 1.5.1.12
   1-pyrroline-5-carboxylate + H+ + H2O → L-glutamate 5-semialdehyde  (mitochondria)
   Genes: ALDH4A1
   Evidence: PMID 1286669, 2211729, 8621661
   KEGG R03314; MetaNetX MNXR99897 Closed in the default model.

46. MAR03833, EC 1.5.1.2
   1-pyrroline-5-carboxylate + 2 H+ + NADPH → NADP+ + proline  (cytosol)
   Genes: PYCR3 or PYCR2 or PYCR1 or LEFTY1
   Evidence: PMID 12514185, 2722838, 3768405, 6250440
   KEGG R01251; MetaNetX MNXR102302 Closed in the default model.

47. MAR04776, EC 1.14.11.2
   AKG + O2 + proline → CO2 + succinate + trans-4-hydroxy-L-proline  (cytosol)
   Genes: P4HA2 or P4HA1 or P4HA3
   KEGG R01252; MetaNetX MNXR103186 Closed in the default model.

48. MAR04778, EC 1.5.1.2
   NAD+ + trans-4-hydroxy-L-proline → 2 H+ + L-1-pyrroline-3-hydroxy-5-carboxylate + NADH  (cytosol)
   Genes: PYCR3 or PYCR2 or PYCR1 or LEFTY1
   Evidence: PMID 12514185, 3768405, 6250440, 675382
   KEGG R03291; MetaNetX MNXR100698 Closed in the default model.

49. MAR04780, EC 1.5.1.2
   NADP+ + trans-4-hydroxy-L-proline → 2 H+ + L-1-pyrroline-3-hydroxy-5-carboxylate + NADPH  (cytosol)
   Genes: PYCR3 or PYCR2 or PYCR1 or LEFTY1
   Evidence: PMID 12514185, 3768405, 6250440, 675382
   KEGG R03293; MetaNetX MNXR100699

50. MAR08610, EC 1.5.99.8
   FAD + proline → 1-pyrroline-5-carboxylate + FADH2 + H+  (cytosol)
   Genes: PRODH2
   KEGG R10507; MetaNetX MNXR103187 Closed in the default model.

51. MAR03835, EC 1.5.1.2
   1-pyrroline-5-carboxylate + 2 H+ + NADH → NAD+ + proline  (cytosol)
   Genes: PYCR3 or PYCR2 or PYCR1 or LEFTY1
   Evidence: PMID 12376638, 12514185, 16730026, 3768405, 6250440, 9003320
   KEGG R01248; MetaNetX MNXR102303 Closed in the default model.

52. MAR03837, EC 1.5.1.2
   1-pyrroline-5-carboxylate + 2 H+ + NADH → NAD+ + proline  (mitochondria)
   Genes: PYCR3 or PYCR2 or PYCR1 or LEFTY1
   KEGG R01248; MetaNetX MNXR102303 Closed in the default model.

53. MAR04777, EC 1.14.11.2
   AKG + O2 + proline → CO2 + succinate + trans-4-hydroxy-L-proline  (mitochondria)
   Genes: P4HA2 or P4HA1 or P4HA3
   KEGG R01252; MetaNetX MNXR103186 Closed in the default model.

54. MAR04779, EC 1.5.1.2
   NAD+ + trans-4-hydroxy-L-proline → 2 H+ + L-1-pyrroline-3-hydroxy-5-carboxylate + NADH  (mitochondria)
   Genes: PYCR3 or PYCR2 or PYCR1 or LEFTY1
   Evidence: PMID 12514185, 3768405, 6250440, 675382
   KEGG R03291; MetaNetX MNXR100698 Closed in the default model.

55. MAR04784, EC 1.5.1.12
   2 H2O + L-1-pyrroline-3-hydroxy-5-carboxylate + NAD+ → H+ + L-erythro-4-hydroxyglutamate + NADH  (mitochondria)
   Genes: ALDH4A1
   Evidence: PMID 1286669, 15535970, 2211729
   KEGG R04444; MetaNetX MNXR102616

56. MAR04786, EC 2.6.1.1, 2.6.1.23
   AKG + L-erythro-4-hydroxyglutamate → 4-hydroxy-2-oxoglutarate + glutamate  (mitochondria)
   Genes: GOT1 or GOT2
   KEGG R05052; MetaNetX MNXR109292 Closed in the default model.

57. MAR04787, EC 4.1.3.16
   4-hydroxy-2-oxoglutarate → glyoxalate + pyruvate  (mitochondria)
   Genes: HOGA1
   KEGG R00470; MetaNetX MNXR97219

58. MAR08097, EC 1.5.1.12
   2 H+ + L-erythro-4-hydroxyglutamate + NADH → H2O + L-4-hydroxyglutamate semialdehyde + NAD+  (mitochondria)
   Genes: ALDH4A1
   KEGG R05051; MetaNetX MNXR95015 Closed in the default model.

59. MAR08098, EC 2.6.1.21
   L-erythro-4-hydroxyglutamate + OAA → 4-hydroxy-2-oxoglutarate + aspartate  (mitochondria)
   Genes: GOT2
   KEGG R05053; MetaNetX MNXR109293, MNXR97910

60. MAR04785, EC 1.5.1.12
   2 H2O + L-1-pyrroline-3-hydroxy-5-carboxylate + NADP+ → H+ + L-erythro-4-hydroxyglutamate + NADPH  (mitochondria)
   Genes: ALDH4A1
   Evidence: PMID 1286669, 2211729
   KEGG R04445; MetaNetX MNXR105368 Closed in the default model.

61. MAR08096, EC 1.5.1.12
   H+ + H2O + L-1-pyrroline-3-hydroxy-5-carboxylate → L-4-hydroxyglutamate semialdehyde  (mitochondria)
   Genes: ALDH4A1
   KEGG R04443; MetaNetX MNXR102617 Closed in the default model.

62. MAR04781, EC 1.5.1.2
   NADP+ + trans-4-hydroxy-L-proline → 2 H+ + L-1-pyrroline-3-hydroxy-5-carboxylate + NADPH  (mitochondria)
   Genes: PYCR3 or PYCR2 or PYCR1 or LEFTY1
   Evidence: PMID 12514185, 3768405, 6250440, 675382
   KEGG R03293; MetaNetX MNXR100699 Closed in the default model.

63. MAR08611, EC 1.5.99.8
   FAD + proline → 1-pyrroline-5-carboxylate + FADH2 + H+  (mitochondria)
   Genes: PRODH or PRODH2
   KEGG R10507; MetaNetX MNXR103187 Closed in the default model.

64. MAR03838, EC 1.5.99.8
   1-pyrroline-5-carboxylate + H+ + ubiquinol → proline + ubiquinone  (mitochondria)
   Genes: PRODH or PRODH2
   Evidence: PMID 18506409 Closed in the default model.

65. MAR08609, EC 1.5.1.2
   1-pyrroline-5-carboxylate + 2 H+ + NADPH → NADP+ + proline  (mitochondria)
   Genes: PYCR3 or PYCR2 or PYCR1 or LEFTY1
   KEGG R01251; MetaNetX MNXR102302 Closed in the default model.

Genes: ALDH4A1, OAT, OTC, ARG2, ARG1, PYCR3, PYCR2, PYCR1, LEFTY1, PRODH, PRODH2, ALDH18A1, CA5B, CA5A, NOS2, NOS1, NOS3, AMD1, SRM, SMS, AZIN2, ODC1, AOC1, AOC3, AOC2, AGMAT, GAMT, P4HA2, P4HA1, P4HA3, GOT1, GOT2, HOGA1, MTAP, SAT1, SAT2, DHPS, NAGS, ABHD14A-ACY1, ACY1, CKM, CKMT2, CKB, CKMT1A, CKMT1B, SARDH, MAOB, MAOA, ALDH3A2, ALDH2, ALDH1B1, ALDH9A1, ALDH7A1

Subsystem: Arginine and proline metabolism